# Biosynthesis of amino acids - Corynebacterium pseudotuberculosis P54B96
KEGG pathway cpp01230
Organism: Corynebacterium pseudotuberculosis P54B96 (Prokaryotes > Bacteria > Actinomycetota > Corynebacterium)
Projected from a reference pathway through KEGG orthologs, so not all of it need apply to this organism.
Class: Pathway map

This map presents a modular architecture of the biosynthesis pathways of twenty amino acids, which may be viewed as consisting of the core part and its extensions. The core part is the KEGG module for conversion of three-carbon compounds from glyceraldehyde-3P to pyruvate, together with the pathways around serine and glycine. This KEGG module is the most conserved one in the KEGG MODULE database and is found in almost all the completely sequenced genomes. The extensions are the pathways containing the reaction modules RM001, RM033, RM032, and RM002 for biosynthesis of branched-chain amino acids (left) and basic amino acids (bottom), and the pathways for biosynthesis of histidine and aromatic amino acids (top right). It is interesting to note that the so-called essential amino acids that cannot be synthesized in human and other organisms generally appear in these extensions. Furthermore, the bottom extension of basic amino acids appears to be most divergent containing multiple pathways for lysine biosynthesis and multiple gene sets for arginine biosynthesis.

Lysine biosynthesis, succinyl-DAP pathway, aspartate => lysine (module M00016, complete in this genome)
(1) L-Aspartate => 4-Phospho-L-aspartate. ATP + L-Aspartate <=> ADP + 4-Phospho-L-aspartate (R00480, EC 2.7.2.4). Catalysed by aspartate kinase: lysC (CpP54B96_0174).
(2) 4-Phospho-L-aspartate => L-Aspartate 4-semialdehyde. L-Aspartate 4-semialdehyde + Orthophosphate + NADP+ <=> 4-Phospho-L-aspartate + NADPH + H+ (R02291, EC 1.2.1.11). Catalysed by aspartate-semialdehyde dehydrogenase: asd (CpP54B96_0176).
(3) L-Aspartate 4-semialdehyde => (2S,4S)-4-Hydroxy-2,3,4,5-tetrahydrodipicolinate. L-Aspartate 4-semialdehyde + Pyruvate <=> (2S,4S)-4-Hydroxy-2,3,4,5-tetrahydrodipicolinate + H2O (R10147, EC 4.3.3.7). Catalysed by 4-hydroxy-tetrahydrodipicolinate synthase: dapA (CpP54B96_1287), dapA1 (CpP54B96_1664), nanL (CpP54B96_2102).
(4) (2S,4S)-4-Hydroxy-2,3,4,5-tetrahydrodipicolinate => 2,3,4,5-Tetrahydrodipicolinate. 2,3,4,5-Tetrahydrodipicolinate + NAD+ + H2O <=> (2S,4S)-4-Hydroxy-2,3,4,5-tetrahydrodipicolinate + NADH + H+ (R04198, EC 1.17.1.8). Catalysed by 4-hydroxy-tetrahydrodipicolinate reductase: dapB (CpP54B96_1289). Alternatively: 2,3,4,5-Tetrahydrodipicolinate + NADP+ + H2O <=> (2S,4S)-4-Hydroxy-2,3,4,5-tetrahydrodipicolinate + NADPH + H+ (R04199, EC 1.17.1.8). Catalysed by 4-hydroxy-tetrahydrodipicolinate reductase: dapB.
(5) 2,3,4,5-Tetrahydrodipicolinate => N-Succinyl-2-L-amino-6-oxoheptanedioate. Succinyl-CoA + 2,3,4,5-Tetrahydrodipicolinate + H2O <=> CoA + N-Succinyl-2-L-amino-6-oxoheptanedioate (R04365, EC 2.3.1.117). Catalysed by 2,3,4,5-tetrahydropyridine-2,6-dicarboxylate N-succinyltransferase: dapD (CpP54B96_0787), dapD1 (CpP54B96_0789).
(6) N-Succinyl-2-L-amino-6-oxoheptanedioate => N-Succinyl-LL-2,6-diaminoheptanedioate. N-Succinyl-LL-2,6-diaminoheptanedioate + 2-Oxoglutarate <=> N-Succinyl-2-L-amino-6-oxoheptanedioate + L-Glutamate (R04475, EC 2.6.1.17). Catalysed by acetylornithine/N-succinyldiaminopimelate aminotransferase: argD (CpP54B96_0966).
(7) N-Succinyl-LL-2,6-diaminoheptanedioate => LL-2,6-Diaminoheptanedioate. N-Succinyl-LL-2,6-diaminoheptanedioate + H2O <=> Succinate + LL-2,6-Diaminoheptanedioate (R02734, EC 3.5.1.18). Catalysed by succinyl-diaminopimelate desuccinylase: dapE (CpP54B96_0790).
(8) LL-2,6-Diaminoheptanedioate <=> meso-2,6-Diaminoheptanedioate (R02735, EC 5.1.1.7). Catalysed by diaminopimelate epimerase: dapF (CpP54B96_1264).
(9) meso-2,6-Diaminoheptanedioate => L-Lysine. meso-2,6-Diaminoheptanedioate <=> L-Lysine + CO2 (R00451, EC 4.1.1.20). Catalysed by diaminopimelate decarboxylase: lysA (CpP54B96_0631), lysA (CpP54B96_0843).

Histidine biosynthesis, PRPP => histidine (module M00026, complete in this genome)
(1) 5-Phospho-alpha-D-ribose 1-diphosphate => 1-(5-Phospho-D-ribosyl)-ATP. 1-(5-Phospho-D-ribosyl)-ATP + Diphosphate <=> ATP + 5-Phospho-alpha-D-ribose 1-diphosphate (R01071, EC 2.4.2.17). Catalysed by ATP phosphoribosyltransferase: hisG (CpP54B96_1063).
(2) 1-(5-Phospho-D-ribosyl)-ATP => Phosphoribosyl-AMP. 1-(5-Phospho-D-ribosyl)-ATP + H2O <=> Phosphoribosyl-AMP + Diphosphate (R04035, EC 3.6.1.31). Catalysed by phosphoribosyl-ATP pyrophosphohydrolase: hisE (CpP54B96_1064).
(3) Phosphoribosyl-AMP => 5-(5-Phospho-D-ribosylaminoformimino)-1-(5-phosphoribosyl)-imidazole-4-carboxamide. Phosphoribosyl-AMP + H2O <=> 5-(5-Phospho-D-ribosylaminoformimino)-1-(5-phosphoribosyl)-imidazole-4-carboxamide (R04037, EC 3.5.4.19). Catalysed by phosphoribosyl-AMP cyclohydrolase: hisI (CpP54B96_1373).
(4) 5-(5-Phospho-D-ribosylaminoformimino)-1-(5-phosphoribosyl)-imidazole-4-carboxamide <=> N-(5'-Phospho-D-1'-ribulosylformimino)-5-amino-1-(5''-phospho-D-ribosyl)-4-imidazolecarboxamide (R04640, EC 5.3.1.16). Catalysed by phosphoribosyl isomerase A: hisA (CpP54B96_1376).
(5) N-(5'-Phospho-D-1'-ribulosylformimino)-5-amino-1-(5''-phospho-D-ribosyl)-4-imidazolecarboxamide => D-erythro-1-(Imidazol-4-yl)glycerol 3-phosphate. N-(5'-Phospho-D-1'-ribulosylformimino)-5-amino-1-(5''-phospho-D-ribosyl)-4-imidazolecarboxamide + L-Glutamine <=> D-erythro-1-(Imidazol-4-yl)glycerol 3-phosphate + 1-(5'-Phosphoribosyl)-5-amino-4-imidazolecarboxamide + L-Glutamate (R04558, EC 4.3.2.10). Catalysed by imidazole glycerol-phosphate synthase subunit HisF: hisF (CpP54B96_1374); imidazole glycerol-phosphate synthase subunit HisH: hisH (CpP54B96_1377).
(6) D-erythro-1-(Imidazol-4-yl)glycerol 3-phosphate => 3-(Imidazol-4-yl)-2-oxopropyl phosphate. D-erythro-1-(Imidazol-4-yl)glycerol 3-phosphate <=> 3-(Imidazol-4-yl)-2-oxopropyl phosphate + H2O (R03457, EC 4.2.1.19). Catalysed by imidazoleglycerol-phosphate dehydratase: hisB (CpP54B96_1380).
(7) 3-(Imidazol-4-yl)-2-oxopropyl phosphate => L-Histidinol phosphate. L-Histidinol phosphate + 2-Oxoglutarate <=> 3-(Imidazol-4-yl)-2-oxopropyl phosphate + L-Glutamate (R03243, EC 2.6.1.9). Catalysed by histidinol-phosphate aminotransferase: pat (CpP54B96_0126), hisC (CpP54B96_1381), cobC (CpP54B96_1519).
(8) L-Histidinol phosphate => L-Histidinol. L-Histidinol phosphate + H2O <=> L-Histidinol + Orthophosphate (R03013, EC 3.1.3.15). Catalysed by histidinol-phosphatase: hisN (CpP54B96_0583).
(9) L-Histidinol => L-Histidinal. L-Histidinol + NAD+ <=> L-Histidinal + NADH + H+ (R03012, EC 1.1.1.23). Catalysed by histidinol dehydrogenase: hisD (CpP54B96_1382).
(10) L-Histidinal => L-Histidine. L-Histidinal + H2O + NAD+ <=> L-Histidine + NADH + H+ (R01163, EC 1.1.1.23). Catalysed by histidinol dehydrogenase: hisD.

Shikimate pathway, phosphoenolpyruvate + erythrose-4P => chorismate (module M00022, complete in this genome)
(1) Phosphoenolpyruvate + D-Erythrose 4-phosphate => 2-Dehydro-3-deoxy-D-arabino-heptonate 7-phosphate. Phosphoenolpyruvate + D-Erythrose 4-phosphate + H2O <=> 2-Dehydro-3-deoxy-D-arabino-heptonate 7-phosphate + Orthophosphate (R01826, EC 2.5.1.54). Catalysed by 3-deoxy-7-phosphoheptulonate synthase: aroG (CpP54B96_1434).
(2) 2-Dehydro-3-deoxy-D-arabino-heptonate 7-phosphate => 3-Dehydroquinate. 2-Dehydro-3-deoxy-D-arabino-heptonate 7-phosphate <=> 3-Dehydroquinate + Orthophosphate (R03083, EC 4.2.3.4). Catalysed by 3-dehydroquinate synthase: aroB (CpP54B96_1160).
(3) 3-Dehydroquinate => 3-Dehydroshikimate. 3-Dehydroquinate <=> 3-Dehydroshikimate + H2O (R03084, EC 4.2.1.10). Catalysed by 3-dehydroquinate dehydratase II: aroQ (CpP54B96_1159).
(4) 3-Dehydroshikimate => Shikimate. Shikimate + NADP+ <=> 3-Dehydroshikimate + NADPH + H+ (R02413, EC 1.1.1.25). Catalysed by shikimate dehydrogenase: aroE (CpP54B96_0812).
(5) Shikimate => Shikimate 3-phosphate. ATP + Shikimate <=> ADP + Shikimate 3-phosphate (R02412, EC 2.7.1.71). Catalysed by shikimate kinase: aroK (CpP54B96_1161).
(6) Shikimate 3-phosphate => 5-O-(1-Carboxyvinyl)-3-phosphoshikimate. Phosphoenolpyruvate + Shikimate 3-phosphate <=> Orthophosphate + 5-O-(1-Carboxyvinyl)-3-phosphoshikimate (R03460, EC 2.5.1.19). Catalysed by 3-phosphoshikimate 1-carboxyvinyltransferase: aroA (CpP54B96_0534).
(7) 5-O-(1-Carboxyvinyl)-3-phosphoshikimate => Chorismate. 5-O-(1-Carboxyvinyl)-3-phosphoshikimate <=> Chorismate + Orthophosphate (R01714, EC 4.2.3.5). Catalysed by chorismate synthase: aroC (CpP54B96_1162).

Tryptophan biosynthesis, chorismate => tryptophan (module M00023, complete in this genome)
(1) Chorismate => Anthranilate. Chorismate + Ammonia <=> Anthranilate + Pyruvate + H2O (R00985, EC 4.1.3.27). Catalysed by anthranilate synthase component I: trpE (CpP54B96_2117); anthranilate synthase component II: trpG (CpP54B96_2118). Alternatively: Chorismate + L-Glutamine <=> Anthranilate + Pyruvate + L-Glutamate (R00986, EC 4.1.3.27). Catalysed by anthranilate synthase component I: trpE; anthranilate synthase component II: trpG.
(2) Anthranilate => N-(5-Phospho-D-ribosyl)anthranilate. N-(5-Phospho-D-ribosyl)anthranilate + Diphosphate <=> Anthranilate + 5-Phospho-alpha-D-ribose 1-diphosphate (R01073, EC 2.4.2.18). Catalysed by anthranilate phosphoribosyltransferase: trpD (CpP54B96_2119).
(3) N-(5-Phospho-D-ribosyl)anthranilate <=> 1-(2-Carboxyphenylamino)-1-deoxy-D-ribulose 5-phosphate (R03509, EC 5.3.1.24). Catalysed by indole-3-glycerol phosphate synthase / phosphoribosylanthranilate isomerase: trpC (CpP54B96_2120); phosphoribosyl isomerase A: hisA.
(4) 1-(2-Carboxyphenylamino)-1-deoxy-D-ribulose 5-phosphate => Indoleglycerol phosphate. 1-(2-Carboxyphenylamino)-1-deoxy-D-ribulose 5-phosphate <=> Indoleglycerol phosphate + CO2 + H2O (R03508, EC 4.1.1.48). Catalysed by indole-3-glycerol phosphate synthase: trpC2 (CpP54B96_1371); indole-3-glycerol phosphate synthase / phosphoribosylanthranilate isomerase: trpC.
(5) Indoleglycerol phosphate => L-Tryptophan. L-Serine + Indoleglycerol phosphate <=> L-Tryptophan + D-Glyceraldehyde 3-phosphate + H2O (R02722, EC 4.2.1.20). Catalysed by tryptophan synthase alpha chain: trpA (CpP54B96_2122); tryptophan synthase beta chain: trpB (CpP54B96_2121).

Glycolysis, core module involving three-carbon compounds (module M00002, complete in this genome)
(1) Glycerone phosphate <=> D-Glyceraldehyde 3-phosphate. D-Glyceraldehyde 3-phosphate <=> Glycerone phosphate (R01015, EC 5.3.1.1). Catalysed by triosephosphate isomerase (TIM): tpiA (CpP54B96_1124).
(2) D-Glyceraldehyde 3-phosphate <=> 3-Phospho-D-glyceroyl phosphate. D-Glyceraldehyde 3-phosphate + Orthophosphate + NAD+ <=> 3-Phospho-D-glyceroyl phosphate + NADH + H+ (R01061, EC 1.2.1.12). Catalysed by glyceraldehyde 3-phosphate dehydrogenase (phosphorylating): gapA (CpP54B96_0705), gap (CpP54B96_1126).
(3) 3-Phospho-D-glyceroyl phosphate <=> 3-Phospho-D-glycerate. ATP + 3-Phospho-D-glycerate <=> ADP + 3-Phospho-D-glyceroyl phosphate (R01512, EC 2.7.2.3). Catalysed by phosphoglycerate kinase: pgk (CpP54B96_1125).
(4) 3-Phospho-D-glycerate <=> 2-Phospho-D-glycerate. 2-Phospho-D-glycerate <=> 3-Phospho-D-glycerate (R01518, EC 5.4.2.11). Catalysed by 2,3-bisphosphoglycerate-dependent phosphoglycerate mutase: gpmA (CpP54B96_0262).
(5) 2-Phospho-D-glycerate <=> Phosphoenolpyruvate. 2-Phospho-D-glycerate <=> Phosphoenolpyruvate + H2O (R00658, EC 4.2.1.11). Catalysed by enolase 1/2/3: eno (CpP54B96_0725).
(6) Phosphoenolpyruvate => Pyruvate. ATP + Pyruvate <=> ADP + Phosphoenolpyruvate (R00200, EC 2.7.1.40). Catalysed by pyruvate kinase: pyk (CpP54B96_1369).

Threonine biosynthesis, aspartate => homoserine => threonine (module M00018, complete in this genome)
(1) L-Aspartate => 4-Phospho-L-aspartate. Reaction R00480 (lysC), as in step 1 of module M00016.
(2) 4-Phospho-L-aspartate => L-Aspartate 4-semialdehyde. Reaction R02291 (asd), as in step 2 of module M00016.
(3) L-Aspartate 4-semialdehyde => L-Homoserine. L-Homoserine + NAD+ <=> L-Aspartate 4-semialdehyde + NADH + H+ (R01773, EC 1.1.1.3). Catalysed by homoserine dehydrogenase: thrA (CpP54B96_0844). Alternatively: L-Homoserine + NADP+ <=> L-Aspartate 4-semialdehyde + NADPH + H+ (R01775, EC 1.1.1.3). Catalysed by homoserine dehydrogenase: thrA.
(4) L-Homoserine => O-Phospho-L-homoserine. ATP + L-Homoserine <=> ADP + O-Phospho-L-homoserine (R01771, EC 2.7.1.39). Catalysed by homoserine kinase: thrB (CpP54B96_0845).
(5) O-Phospho-L-homoserine => L-Threonine. O-Phospho-L-homoserine + H2O <=> L-Threonine + Orthophosphate (R01466, EC 4.2.3.1). Catalysed by threonine synthase: thrC (CpP54B96_1504).

Ornithine biosynthesis, glutamate => ornithine (module M00028, complete in this genome)
(1) L-Glutamate => N-Acetyl-L-glutamate. Acetyl-CoA + L-Glutamate <=> CoA + N-Acetyl-L-glutamate (R00259, EC 2.3.1.1). Catalysed by glutamate N-acetyltransferase / amino-acid N-acetyltransferase: argJ (CpP54B96_0964); N-acetylglutamate synthase: CpP54B96_1853.
(2) N-Acetyl-L-glutamate => N-Acetyl-L-glutamate 5-phosphate. ATP + N-Acetyl-L-glutamate <=> ADP + N-Acetyl-L-glutamate 5-phosphate (R02649, EC 2.7.2.8). Catalysed by acetylglutamate kinase: argB (CpP54B96_0965).
(3) N-Acetyl-L-glutamate 5-phosphate => N-Acetyl-L-glutamate 5-semialdehyde. N-Acetyl-L-glutamate 5-semialdehyde + Orthophosphate + NADP+ <=> N-Acetyl-L-glutamate 5-phosphate + NADPH + H+ (R03443, EC 1.2.1.38). Catalysed by N-acetyl-gamma-glutamyl-phosphate reductase: argC (CpP54B96_0963).
(4) N-Acetyl-L-glutamate 5-semialdehyde => N-Acetylornithine. N-Acetylornithine + 2-Oxoglutarate <=> N-Acetyl-L-glutamate 5-semialdehyde + L-Glutamate (R02283, EC 2.6.1.11). Catalysed by acetylornithine/N-succinyldiaminopimelate aminotransferase: argD.
(5) N-Acetylornithine => L-Ornithine. N-Acetylornithine + L-Glutamate <=> L-Ornithine + N-Acetyl-L-glutamate (R02282, EC 2.3.1.35). Catalysed by glutamate N-acetyltransferase / amino-acid N-acetyltransferase: argJ.

Pentose phosphate pathway, non-oxidative phase, fructose-6P => ribose-5P (module M00007, complete in this genome)
(1) D-Fructose 6-phosphate + D-Glyceraldehyde 3-phosphate <=> D-Erythrose 4-phosphate + D-Xylulose 5-phosphate (R01067, EC 2.2.1.1). Catalysed by transketolase: tkt (CpP54B96_1117).
(2) D-Erythrose 4-phosphate + D-Fructose 6-phosphate <=> Sedoheptulose 7-phosphate + D-Glyceraldehyde 3-phosphate. Sedoheptulose 7-phosphate + D-Glyceraldehyde 3-phosphate <=> D-Erythrose 4-phosphate + D-Fructose 6-phosphate (R08575, EC 2.2.1.2). Catalysed by transaldolase: tal (CpP54B96_1118).
(3) Sedoheptulose 7-phosphate + D-Glyceraldehyde 3-phosphate <=> D-Ribose 5-phosphate + D-Xylulose 5-phosphate (R01641, EC 2.2.1.1). Catalysed by transketolase: tkt.
(4) D-Xylulose 5-phosphate <=> D-Ribulose 5-phosphate. D-Ribulose 5-phosphate <=> D-Xylulose 5-phosphate (R01529, EC 5.1.3.1). Catalysed by ribulose-phosphate 3-epimerase: rpe (CpP54B96_1136).
(5) D-Ribulose 5-phosphate <=> D-Ribose 5-phosphate. D-Ribose 5-phosphate <=> D-Ribulose 5-phosphate (R01056, EC 5.3.1.6). Catalysed by ribose 5-phosphate isomerase B: rpiB (CpP54B96_1634).

Serine biosynthesis, glycerate-3P => serine (module M00020, complete in this genome)
(1) 3-Phospho-D-glycerate <=> 3-Phosphonooxypyruvate. 3-Phospho-D-glycerate + NAD+ <=> 3-Phosphonooxypyruvate + NADH + H+ (R01513, EC 1.1.1.95). Catalysed by D-3-phosphoglycerate dehydrogenase / 2-oxoglutarate reductase: serA (CpP54B96_0908).
(2) 3-Phosphonooxypyruvate <=> O-Phospho-L-serine. O-Phospho-L-serine + 2-Oxoglutarate <=> 3-Phosphonooxypyruvate + L-Glutamate (R04173, EC 2.6.1.52). Catalysed by phosphoserine aminotransferase: serC (CpP54B96_0614).
(3) O-Phospho-L-serine => L-Serine. O-Phospho-L-serine + H2O <=> L-Serine + Orthophosphate (R00582, EC 3.1.3.3). Catalysed by phosphoserine phosphatase: serB (CpP54B96_1692).

Citrate cycle, first carbon oxidation, oxaloacetate => 2-oxoglutarate (module M00010, complete in this genome)
(1) Oxaloacetate + Acetyl-CoA => Citrate. Citrate + CoA <=> Acetyl-CoA + H2O + Oxaloacetate (R00351, EC 2.3.3.1). Catalysed by citrate synthase: gltA (CpP54B96_0616).
(2) Citrate => Isocitrate. Citrate <=> cis-Aconitate + H2O (R01325, EC 4.2.1.3). Catalysed by aconitate hydratase: acnA (CpP54B96_1095). Then: Isocitrate <=> cis-Aconitate + H2O (R01900, EC 4.2.1.3). Catalysed by aconitate hydratase: acnA. Alternatively: Citrate <=> Isocitrate (R01324, EC 4.2.1.3). Catalysed by aconitate hydratase: acnA.
(3) Isocitrate => 2-Oxoglutarate. Isocitrate + NADP+ <=> Oxalosuccinate + NADPH + H+ (R01899, EC 1.1.1.42). Catalysed by isocitrate dehydrogenase: icd (CpP54B96_0463). Then: Oxalosuccinate <=> 2-Oxoglutarate + CO2 (R00268, EC 1.1.1.42). Catalysed by isocitrate dehydrogenase: icd. Alternatively: Isocitrate + NADP+ <=> 2-Oxoglutarate + CO2 + NADPH + H+ (R00267, EC 1.1.1.42). Catalysed by isocitrate dehydrogenase: icd.

Proline biosynthesis, glutamate => proline (module M00015, complete in this genome)
(1) L-Glutamate => L-Glutamyl 5-phosphate. ATP + L-Glutamate <=> ADP + L-Glutamyl 5-phosphate (R00239, EC 2.7.2.11). Catalysed by glutamate 5-kinase: proB (CpP54B96_1610).
(2) L-Glutamyl 5-phosphate => L-Glutamate 5-semialdehyde. L-Glutamate 5-semialdehyde + Orthophosphate + NADP+ <=> L-Glutamyl 5-phosphate + NADPH + H+ (R03313, EC 1.2.1.41). Catalysed by glutamate-5-semialdehyde dehydrogenase: proA (CpP54B96_1606).
(3) L-Glutamate 5-semialdehyde => (S)-1-Pyrroline-5-carboxylate. L-Glutamate 5-semialdehyde <=> (S)-1-Pyrroline-5-carboxylate + H2O (R03314). Non-enzymatic.
(4) (S)-1-Pyrroline-5-carboxylate => L-Proline. L-Proline + NADP+ <=> (S)-1-Pyrroline-5-carboxylate + NADPH + H+ (R01251, EC 1.5.1.2). Catalysed by pyrroline-5-carboxylate reductase: proC (CpP54B96_0268).

Arginine biosynthesis, ornithine => arginine (module M00844, complete in this genome)
(1) Carbamoyl phosphate + L-Ornithine => L-Citrulline. Carbamoyl phosphate + L-Ornithine <=> Orthophosphate + L-Citrulline (R01398, EC 2.1.3.3). Catalysed by ornithine carbamoyltransferase: argF (CpP54B96_0967).
(2) L-Citrulline + L-Aspartate => N-(L-Arginino)succinate. ATP + L-Citrulline + L-Aspartate <=> AMP + Diphosphate + N-(L-Arginino)succinate (R01954, EC 6.3.4.5). Catalysed by argininosuccinate synthase: argG (CpP54B96_0969).
(3) N-(L-Arginino)succinate => L-Arginine + Fumarate. N-(L-Arginino)succinate <=> Fumarate + L-Arginine (R01086, EC 4.3.2.1). Catalysed by argininosuccinate lyase: argH (CpP54B96_0970).

Cysteine biosynthesis, serine => cysteine (module M00021, complete in this genome)
(1) L-Serine => O-Acetyl-L-serine. L-Serine + Acetyl-CoA <=> O-Acetyl-L-serine + CoA (R00586, EC 2.3.1.30). Catalysed by serine O-acetyltransferase: cysE (CpP54B96_1729).
(2) O-Acetyl-L-serine + Hydrogen sulfide => L-Cysteine. O-Acetyl-L-serine + Hydrogen sulfide <=> L-Cysteine + Acetate (R00897, EC 2.5.1.47). Catalysed by cysteine synthase: cysK (CpP54B96_1728).

Valine/isoleucine biosynthesis, pyruvate => valine / 2-oxobutanoate => isoleucine (module M00019, partly present)
(1) Pyruvate => (S)-2-Acetolactate. (S)-2-Acetolactate + CO2 <=> 2 Pyruvate (R00226, EC 2.2.1.6). Catalysed by acetolactate synthase I/III small subunit: ilvH (CpP54B96_0903).
(2) (S)-2-Acetolactate <=> 3-Hydroxy-3-methyl-2-oxobutanoic acid (R05071, EC 1.1.1.86). Catalysed by ketol-acid reductoisomerase: ilvC (CpP54B96_0904).
(3) 3-Hydroxy-3-methyl-2-oxobutanoic acid => (R)-2,3-Dihydroxy-3-methylbutanoate. (R)-2,3-Dihydroxy-3-methylbutanoate + NADP+ <=> 3-Hydroxy-3-methyl-2-oxobutanoic acid + NADPH + H+ (R04440, EC 1.1.1.86). Catalysed by ketol-acid reductoisomerase: ilvC.
- Alternative to steps 2-3: (S)-2-Acetolactate => (R)-2,3-Dihydroxy-3-methylbutanoate. (R)-2,3-Dihydroxy-3-methylbutanoate + NADP+ <=> (S)-2-Acetolactate + NADPH + H+ (R04439, EC 1.1.1.86). Catalysed by ketol-acid reductoisomerase: ilvC.
(4) (R)-2,3-Dihydroxy-3-methylbutanoate => 3-Methyl-2-oxobutanoic acid. (R)-2,3-Dihydroxy-3-methylbutanoate <=> 3-Methyl-2-oxobutanoic acid + H2O (R04441, EC 4.2.1.9). Catalysed by dihydroxy-acid dehydratase: ilvD (CpP54B96_0898).
(5) 3-Methyl-2-oxobutanoic acid <=> L-Valine. L-Valine + 2-Oxoglutarate <=> 3-Methyl-2-oxobutanoic acid + L-Glutamate (R01214, EC 2.6.1.42). Catalysed by branched-chain amino acid aminotransferase: ilvE (CpP54B96_1456).
(6) New starting compound: 2-Oxobutanoate => (S)-2-Aceto-2-hydroxybutanoate. Pyruvate + 2-Oxobutanoate <=> (S)-2-Aceto-2-hydroxybutanoate + CO2 (R08648, EC 2.2.1.6). Catalysed by acetolactate synthase I/III small subunit: ilvH.
(7) (S)-2-Aceto-2-hydroxybutanoate <=> (R)-3-Hydroxy-3-methyl-2-oxopentanoate (R05069, EC 1.1.1.86). Catalysed by ketol-acid reductoisomerase: ilvC.
(8) (R)-3-Hydroxy-3-methyl-2-oxopentanoate => (R)-2,3-Dihydroxy-3-methylpentanoate. (R)-2,3-Dihydroxy-3-methylpentanoate + NADP+ <=> (R)-3-Hydroxy-3-methyl-2-oxopentanoate + NADPH + H+ (R05068, EC 1.1.1.86). Catalysed by ketol-acid reductoisomerase: ilvC.
(9) (R)-2,3-Dihydroxy-3-methylpentanoate => (S)-3-Methyl-2-oxopentanoic acid. (R)-2,3-Dihydroxy-3-methylpentanoate <=> (S)-3-Methyl-2-oxopentanoic acid + H2O (R05070, EC 4.2.1.9). Catalysed by dihydroxy-acid dehydratase: ilvD.
(10) (S)-3-Methyl-2-oxopentanoic acid <=> L-Isoleucine. L-Isoleucine + 2-Oxoglutarate <=> (S)-3-Methyl-2-oxopentanoic acid + L-Glutamate (R02199, EC 2.6.1.42). Catalysed by branched-chain amino acid aminotransferase: ilvE.

Phenylalanine biosynthesis, chorismate => phenylpyruvate => phenylalanine (module M00024, partly present)
(1) Chorismate <=> Prephenate (R01715, EC 5.4.99.5). Catalysed by chorismate mutase: csm (CpP54B96_0652).
(2) Prephenate => Phenylpyruvate. Prephenate <=> Phenylpyruvate + H2O + CO2 (R01373, EC 4.2.1.51). Catalysed by prephenate dehydratase: pheA (CpP54B96_2011).
(3) Phenylpyruvate => L-Phenylalanine. L-Phenylalanine + 2-Oxoglutarate <=> Phenylpyruvate + L-Glutamate (R00694, EC 2.6.1.9). Catalysed by histidinol-phosphate aminotransferase: pat, hisC, cobC.

Tyrosine biosynthesis, chorismate => HPP => tyrosine (module M00025, partly present)
(1) Chorismate => Prephenate. Reaction R01715 (csm), as in step 1 of module M00024.
(2) Prephenate => 3-(4-Hydroxyphenyl)pyruvate. Prephenate + NAD+ <=> 3-(4-Hydroxyphenyl)pyruvate + CO2 + NADH + H+ (R01728, EC 1.3.1.12). Catalysed by prephenate dehydrogenase: tyrA (CpP54B96_0136).
(3) 3-(4-Hydroxyphenyl)pyruvate => L-Tyrosine. L-Tyrosine + 2-Oxoglutarate <=> 3-(4-Hydroxyphenyl)pyruvate + L-Glutamate (R00734, EC 2.6.1.9). Catalysed by histidinol-phosphate aminotransferase: pat, hisC, cobC.

Isoleucine biosynthesis, pyruvate => 2-oxobutanoate (module M00535, partly present)
(1) Pyruvate => (R)-2-Methylmalate. Reaction R07399. No gene is listed for this step.
(2) (R)-2-Methylmalate => 2-Methylmaleate. (R)-2-Methylmalate <=> 2-Methylmaleate + H2O (R03896, EC 4.2.1.35). Catalysed by 3-isopropylmalate/(R)-2-methylmalate dehydratase large subunit: leuC (CpP54B96_0921); 3-isopropylmalate/(R)-2-methylmalate dehydratase small subunit: leuD (CpP54B96_0922).
(3) 2-Methylmaleate => D-erythro-3-Methylmalate. 2-Methylmaleate + H2O <=> D-erythro-3-Methylmalate (R03898, EC 4.2.1.35). Catalysed by 3-isopropylmalate/(R)-2-methylmalate dehydratase large subunit: leuC; 3-isopropylmalate/(R)-2-methylmalate dehydratase small subunit: leuD.
(4) D-erythro-3-Methylmalate => 2-Oxobutanoate. 2-Oxobutanoate + CO2 + NADH + H+ <=> D-erythro-3-Methylmalate + NAD+ (R00994, EC 1.1.1.85). Catalysed by 3-isopropylmalate dehydrogenase: leuB (CpP54B96_0909).

Formaldehyde assimilation, ribulose monophosphate pathway (module M00345, partly present)
(1) D-Ribulose 5-phosphate + Formaldehyde <=> D-arabino-Hex-3-ulose 6-phosphate. Reaction R05338. No gene is listed for this step.
(2) D-arabino-Hex-3-ulose 6-phosphate <=> D-Fructose 6-phosphate. Reaction R05339. No gene is listed for this step.
(3) D-Fructose 6-phosphate <=> D-Fructose 1,6-bisphosphate. ATP + D-Fructose 6-phosphate <=> ADP + D-Fructose 1,6-bisphosphate (R00756, EC 2.7.1.11). Catalysed by ATP-dependent phosphofructokinase / diphosphate-dependent phosphofructokinase: pfkA (CpP54B96_0891).
(4) D-Fructose 1,6-bisphosphate <=> D-Glyceraldehyde 3-phosphate. D-Fructose 1,6-bisphosphate <=> Glycerone phosphate + D-Glyceraldehyde 3-phosphate (R01068, EC 4.1.2.13). Catalysed by fructose-bisphosphate aldolase, class II: fbaA (CpP54B96_1891).

Further reactions
- L-Homocysteine => L-Methionine. 5-Methyltetrahydrofolate + L-Homocysteine <=> Tetrahydrofolate + L-Methionine (R00946, EC 2.1.1.13). Catalysed by 5-methyltetrahydrofolate--homocysteine methyltransferase: metH (CpP54B96_1066).
- L-Threonine => 2-Oxobutanoate. L-Threonine <=> 2-Oxobutanoate + Ammonia (R00996, EC 4.3.1.19). Catalysed by threonine dehydratase: ilvA (CpP54B96_1395).
- L-Methionine => S-Adenosyl-L-methionine. Orthophosphate + Diphosphate + S-Adenosyl-L-methionine <=> ATP + L-Methionine + H2O (R00177, EC 2.5.1.6). Catalysed by S-adenosylmethionine synthetase: metK (CpP54B96_1141).
- L-Arogenate => L-Phenylalanine. L-Arogenate <=> L-Phenylalanine + H2O + CO2 (R00691, EC 4.2.1.51). Catalysed by prephenate dehydratase: pheA.
- L-Serine + L-Homocysteine => L-Cystathionine. L-Serine + L-Homocysteine <=> L-Cystathionine + H2O (R01290, EC 4.2.1.22). Catalysed by cystathionine beta-synthase: cbs (CpP54B96_0630).
- D-Ribose 5-phosphate => 5-Phospho-alpha-D-ribose 1-diphosphate. ATP + D-Ribose 5-phosphate <=> AMP + 5-Phospho-alpha-D-ribose 1-diphosphate (R01049, EC 2.7.6.1). Catalysed by ribose-phosphate pyrophosphokinase: prsA (CpP54B96_0715).
- Pyruvate => Oxaloacetate. ATP + Pyruvate + HCO3- <=> ADP + Orthophosphate + Oxaloacetate (R00344, EC 6.4.1.1). Catalysed by pyruvate carboxylase: pyc (CpP54B96_0480).
- 3-Methyl-2-oxobutanoic acid => alpha-Isopropylmalate. alpha-Isopropylmalate + CoA <=> Acetyl-CoA + 3-Methyl-2-oxobutanoic acid + H2O (R01213, EC 2.3.3.13). Catalysed by 2-isopropylmalate synthase: leuA (CpP54B96_0163).
- alpha-Isopropylmalate => (2R,3S)-3-Isopropylmalate. (2R,3S)-3-Isopropylmalate <=> alpha-Isopropylmalate (R10170, EC 4.2.1.33). Catalysed by 3-isopropylmalate/(R)-2-methylmalate dehydratase large subunit: leuC; 3-isopropylmalate/(R)-2-methylmalate dehydratase small subunit: leuD.
- (2R,3S)-3-Isopropylmalate => 4-Methyl-2-oxopentanoate. (2R,3S)-3-Isopropylmalate + NAD+ <=> 4-Methyl-2-oxopentanoate + CO2 + NADH + H+ (R10052, EC 1.1.1.85). Catalysed by 3-isopropylmalate dehydrogenase: leuB.
- L-Aspartate => L-Asparagine. ATP + L-Aspartate + L-Glutamine + H2O <=> AMP + Diphosphate + L-Asparagine + L-Glutamate (R00578, EC 6.3.5.4). Catalysed by asparagine synthase (glutamine-hydrolysing): asnB (CpP54B96_1450).
- L-Glutamate => L-Glutamine. ATP + L-Glutamate + Ammonia <=> ADP + Orthophosphate + L-Glutamine (R00253, EC 6.3.1.2). Catalysed by glutamine synthetase: glnA (CpP54B96_1468), glnA2 (CpP54B96_1509).
- Glycine <=> L-Serine. 5,10-Methylenetetrahydrofolate + Glycine + H2O <=> Tetrahydrofolate + L-Serine (R00945, EC 2.1.2.1). Catalysed by glycine hydroxymethyltransferase: glyA (CpP54B96_0739).
- L-Serine => Pyruvate. L-Serine <=> Pyruvate + Ammonia (R00220, EC 4.3.1.17, 4.3.1.19). Catalysed by L-serine dehydratase: sdaA (CpP54B96_0370), sdaB (CpP54B96_1178); threonine dehydratase: ilvA.
- 2-Oxoglutarate <=> L-Glutamate. L-Alanine + 2-Oxoglutarate <=> Pyruvate + L-Glutamate (R00258, EC 2.6.1.2). Catalysed by alanine-synthesizing transaminase: aspC (CpP54B96_1957).
- (S)-1-Pyrroline-5-carboxylate => L-Proline. L-Proline + NAD+ <=> (S)-1-Pyrroline-5-carboxylate + NADH + H+ (R01248, EC 1.5.1.2). Catalysed by pyrroline-5-carboxylate reductase: proC.
- O-Phospho-L-serine => L-Cysteine. O-Phospho-L-serine + Hydrogen sulfide <=> L-Cysteine + Orthophosphate (R07274, EC 2.5.1.47). Catalysed by cysteine synthase: cysK.
- L-Histidinol => L-Histidine. L-Histidinol + 2 NAD+ + H2O <=> L-Histidine + 2 NADH + 2 H+ (R01158, EC 1.1.1.23). Catalysed by histidinol dehydrogenase: hisD.
- L-Leucine <=> 4-Methyl-2-oxopentanoate. L-Leucine + 2-Oxoglutarate <=> 4-Methyl-2-oxopentanoate + L-Glutamate (R01090, EC 2.6.1.42). Catalysed by branched-chain amino acid aminotransferase: ilvE.

Modules complete in this genome
- Serine biosynthesis, glycerate-3P => serine (M00020)
- Cysteine biosynthesis, serine => cysteine (M00021)
- Shikimate pathway, phosphoenolpyruvate + erythrose-4P => chorismate (M00022)
- Tryptophan biosynthesis, chorismate => tryptophan (M00023)
- Histidine biosynthesis, PRPP => histidine (M00026)
- Ornithine biosynthesis, glutamate => ornithine (M00028)
- Citrate cycle, first carbon oxidation, oxaloacetate => 2-oxoglutarate (M00010)
- Glycolysis, core module involving three-carbon compounds (M00002)
- PRPP biosynthesis, ribose-5P => PRPP (M00005)
- Pentose phosphate pathway, non-oxidative phase, fructose-6P => ribose-5P (M00007)
- Proline biosynthesis, glutamate => proline (M00015)
- Lysine biosynthesis, succinyl-DAP pathway, aspartate => lysine (M00016)
- Threonine biosynthesis, aspartate => homoserine => threonine (M00018)
- Leucine biosynthesis, 2-oxoisovalerate => 2-oxoisocaproate (M00432)
- Arginine biosynthesis, ornithine => arginine (M00844)
